Cell Envelope Biosynthesis in an organism or community that the file does not name
Subsystem of PS_utrecht_gapfilled_RCH2-larabinose (NJPBioInfoProjects/bf768_final_project_psimiae_database), a genome-scale metabolic model of an organism or community that the file does not name. It holds 3 reactions and 4 genes.
The model file names no subsystems; reactions are grouped by the subsystem or pathway that their identifiers have in BiGG, VMH, KEGG or MetaCyc, so a group may be only a fragment of its pathway.

reaction | equation | compartment | EC | gene rule | PMID
rxn08017_c0: acyl-[acyl-carrier-protein] synthetase  (n-C16:1) | ATP + ACP + hexadecenoate -> PPi + AMP + 2 H+ + Hexadecenoyl-ACP | cytosol | 6.2.1.20 | PS417_24515 and PS417_02105 and PS417_02110 and PS417_21435 | -
rxn08020_c0: laurate-[acyl-carrier-protein] ligase | ATP + ddca + ACP -> PPi + AMP + H+ + Dodecanoyl-ACP | cytosol | 6.2.1.20 | PS417_24515 and PS417_02105 and PS417_02110 and PS417_21435 | -
rxn08015_c0: acyl-[acyl-carrier-protein] synthetase  (n-C14:1) | ATP + ACP + tetradecenoate -> PPi + AMP + 2 H+ + Tetradecenoyl-ACP | cytosol | 6.2.1.20 | PS417_24515 and PS417_02105 and PS417_02110 and PS417_21435 | -

Genes: PS417_24515, PS417_02105, PS417_02110, PS417_21435